One subsystem of 157 (SBRG/bigg_models), a genome-scale metabolic model of an organism or community that the file does not name: 11 reactions and 27 genes.

1. Acetate kinase, EC 2.7.2.1, 2.7.2.15
   Acetate + ATP <-> ADP + Acetyl phosphate  (cytosol)
   Genes: NRG857_15490 or NRG857_11630 or NRG857_09265

2. Phosphotransacetylase, EC 2.3.1.8
   Phosphate + Acetyl-CoA <-> CoA + Acetyl phosphate  (cytosol)
   Genes: NRG857_11635 or NRG857_12265

3. Acetyl-CoA synthetase, EC 6.2.1.1
   ATP + Acetate + CoA -> AMP + Acetyl-CoA + Diphosphate  (cytosol)
   Genes: NRG857_20380

4. Acetaldehyde dehydrogenase (acetylating), EC 1.2.1.10
   Acetaldehyde + CoA + NAD+ <-> NADH + Acetyl-CoA + H+  (cytosol)
   Genes: NRG857_06370

5. Pyruvate synthase
   Pyruvate + 2 flavodoxin semi oxidized + CoA <-> H+ + CO2 + 2 Flavodoxin reduced + Acetyl-CoA  (cytosol)
   Genes: (NRG857_03090 and NRG857_06920) or (NRG857_14210 and NRG857_06920)

6. Alcohol dehydrogenase (ethanol), EC 1.1.1.1, 1.1.1.71
   NAD+ + Ethanol <-> H+ + NADH + Acetaldehyde  (cytosol)
   Genes: NRG857_07330 or NRG857_06370 or NRG857_01685

7. D-lactate dehydrogenase, EC 1.1.1.28
   NAD+ + D-Lactate <-> Pyruvate + H+ + NADH  (cytosol)
   Genes: NRG857_10825 or NRG857_06940

8. Pyruvate formate lyase, EC 2.3.1.54
   Pyruvate + CoA -> Formate + Acetyl-CoA  (cytosol)
   Genes: (NRG857_04105 and NRG857_15485) or (NRG857_04105 and NRG857_15485) or (NRG857_19740 and NRG857_19745) or ((NRG857_04105 and NRG857_15485) and NRG857_12810)

9. Formate-hydrogen lyase
   H+ + Formate -> CO2 + H2  (cytosol)
   Genes: NRG857_20460 and (NRG857_13310 and NRG857_13315 and NRG857_13320 and NRG857_13325 and NRG857_13330 and NRG857_13335) Closed in the default model.

10. Pyruvate flavodoxin oxidoreductase, EC 1.2.7.-, 1.2.7.1
   Pyruvate + H+ + CoA + flavodoxin-oxidized -> Acetyl-CoA + CO2 + flavodoxin-reduced  (cytosol)
   Genes: (NRG857_03090 and NRG857_06920) or (NRG857_14210 and NRG857_06920)

11. Oxaloacetate decarboxylase, EC 1.1.1.38, 1.1.1.40, 4.1.1.3
   Oxaloacetate + H+ -> CO2 + Pyruvate  (cytosol)
   Genes: NRG857_09270

Genes: NRG857_06370, NRG857_15490, NRG857_11630, NRG857_09265, NRG857_20380, NRG857_07330, NRG857_01685, NRG857_20460, NRG857_13310, NRG857_13315, NRG857_13320, NRG857_13325, NRG857_13330, NRG857_13335, NRG857_10825, NRG857_06940, NRG857_09270, NRG857_04105, NRG857_15485, NRG857_19740, NRG857_19745, NRG857_12810, NRG857_03090, NRG857_06920, NRG857_14210, NRG857_11635, NRG857_12265

Subsystem: Pyruvate Metabolism